AGORA 1.03 Alistipes onderdonkii DSM 19147: Pentose phosphate pathway
Organism: Alistipes onderdonkii DSM 19147
15 reactions and 21 genes.

- ATP + 2-deoxy-D-ribose → 2-deoxy-D-ribose 5-phosphate(2-) + ADP + H+ in the cytosol. Deoxyribokinase (EC 2.7.1.15), encoded by g.29550.CDS.1846 or g.29550.CDS.1878.
- 2-deoxy-D-ribose 5-phosphate(2-) ⇌ acetaldehyde + Glyceraldehyde 3-phosphate in the cytosol. 2-Deoxy-D-ribose-5-phosphate acetaldehyde-lyase, encoded by g.29550.CDS.1710.
- Glyceraldehyde 3-phosphate + Sedoheptulose 7-phosphate ⇌ D-Erythrose 4-phosphate + D-Fructose 6-phosphate in the cytosol. Transaldolase (EC 2.2.1.2), encoded by 1120974.3.peg.1280 or 1120974.3.peg.59.
- Sedoheptulose 1,7-bisphosphate ⇌ Dihydroxyacetone phosphate + D-Erythrose 4-phosphate in the cytosol. Sedoheptulose 1,7-bisphosphate D-glyceraldehyde-3-phosphate-lyase (EC 4.1.2, 4.1.2.13), encoded by g.29550.CDS.1207 or g.29550.CDS.1449.
- D-Erythrose 4-phosphate + D-xylulose 5-phosphate(2-) ⇌ D-Fructose 6-phosphate + Glyceraldehyde 3-phosphate in the cytosol. Transketolase (EC 2.2.1.1), encoded by 1120974.3.peg.3064.
- alpha-D-Ribose 5-phosphate + D-xylulose 5-phosphate(2-) ⇌ Glyceraldehyde 3-phosphate + Sedoheptulose 7-phosphate in the cytosol. Transketolase (EC 2.2.1.1), encoded by 1120974.3.peg.3064.
- ATP + Sedoheptulose 7-phosphate → ADP + H+ + Sedoheptulose 1,7-bisphosphate in the cytosol. ATPSedoheptulose 7-phosphate 1-phosphotransferase (EC 2.7.1, 2.7.1.11), encoded by (g.29550.CDS.1368 or g.29550.CDS.581) or g.29550.CDS.3163.
- 2-Deoxy-D-ribose 1-phosphate ⇌ 2-deoxy-D-ribose 5-phosphate(2-) in the cytosol. 2-Deoxy-D-Ribose 1-Phosphate 1, 5-Phosphomutase Ec:5.4.2.7, encoded by g.29550.CDS.2974.
- alpha-D-Ribose 1-phosphate ⇌ alpha-D-Ribose 5-phosphate in the cytosol. Phosphopentomutase (EC 5.4.2, 5.4.2.2, 5.4.2.7), encoded by g.29550.CDS.129 or g.29550.CDS.2974.
- ATP + alpha-D-Ribose 5-phosphate ⇌ AMP + H+ + 5-Phospho-alpha-D-ribose 1-diphosphate in the cytosol. Phosphoribosylpyrophosphate Synthetase (EC 2.7.6.1), encoded by g.29550.CDS.137.
- alpha-D-Ribose 5-phosphate ⇌ D-ribulose 5-phosphate(2-) in the cytosol. Ribose-5-Phosphate Isomerase (EC 5.3.1.6), encoded by 1120974.3.peg.2604.
- D-ribulose 5-phosphate(2-) ⇌ D-xylulose 5-phosphate(2-) in the cytosol. Ribulose 5-Phosphate 3-Epimerase (EC 5.1.3.1), encoded by g.29550.CDS.2689 or (g.29550.CDS.296 or g.29550.CDS.2908 or g.29550.CDS.2880 or g.29550.CDS.619).
- ATP + D-ribose → ADP + H+ + alpha-D-Ribose 5-phosphate in the cytosol. Ribokinase (EC 2.7.1.15), encoded by g.29550.CDS.1846 or g.29550.CDS.1878.
- ATP + D-ribulose → ADP + H+ + D-ribulose 5-phosphate(2-) in the cytosol. D-Ribulokinase, encoded by g.29550.CDS.1457.
- ATP + L-Ribulose → ADP + H+ + L-Ribulose 5-phosphate in the cytosol. L-ribulokinase (L-ribulose) (EC 2.7.1.16), encoded by g.29550.CDS.1457.

Genes: g.29550.CDS.1846, g.29550.CDS.1878, g.29550.CDS.1710, g.29550.CDS.1207, g.29550.CDS.1449, g.29550.CDS.1368, g.29550.CDS.581, g.29550.CDS.3163, g.29550.CDS.129, g.29550.CDS.2974, g.29550.CDS.137, g.29550.CDS.1457, g.29550.CDS.2689, g.29550.CDS.296, g.29550.CDS.2908, g.29550.CDS.2880, g.29550.CDS.619, 1120974.3.peg.2604, 1120974.3.peg.1280, 1120974.3.peg.59, 1120974.3.peg.3064